Amino sugar and nucleotide sugar metabolism in an organism or community that the file does not name
Subsystem of iCyh755 (Fxe/biomodels), a genome-scale metabolic model of an organism or community that the file does not name. It holds 17 reactions and 13 genes.
The model file names no subsystems; reactions are grouped by the subsystem or pathway that their identifiers have in BiGG, VMH, KEGG or MetaCyc, so a group may be only a fragment of its pathway.

- D-Glucosamine1-phosphate <=> D-Glucosamine phosphate in the cytosol. D-Glucosamine 1-phosphate 1,6-phosphomutase (EC 5.4.2.10), encoded by Cyan8802_0847.
- H2O + D-Glucosamine phosphate => NH3 + D-fructose-6-phosphate in the cytosol. D-Glucosamine-6-phosphate ketol-isomerase(deaminating) (EC 3.5.99.6), encoded by Cyan8802_2142.
- D-Glucosamine1-phosphate + Acetyl-CoA => H+ + N-Acetyl-D-glucosamine1-phosphate + CoA in the cytosol. Acetyl-CoA:D-glucosamine-1-phosphate N-acetyltransferase (EC 2.3.1.157), encoded by Cyan8802_4421.
- H+ + UTP + N-Acetyl-D-glucosamine1-phosphate => PPi + UDP-N-acetylglucosamine in the cytosol. UTP:N-acetyl-alpha-D-glucosamine-1-phosphate uridylyltransferase (EC 2.7.7.23), encoded by Cyan8802_4421.
- H2O + UDP-N-acetylglucosamine <=> H+ + UDP + N-Acetyl-D-mannosamine in the cytosol. UDP-N-acetyl-D-glucosamine 2-epimerase (EC 5.1.3.14), encoded by Cyan8802_0477.
- H2O + N-Acetyl-D-mannosamine + Phosphoenolpyruvate => H+ + Phosphate + Neu5Ac in the cytosol. N-Acetylneuraminate pyruvate-lyase (pyruvate-phosphorylating) (EC 2.5.1.56), encoded by Cyan8802_2668.
- CTP + Neu5Ac => PPi + CMP-N-acetylneuraminate in the cytosol. CTP:N-acylneuraminate cytidylyltransferase (EC 2.7.7.43), encoded by Cyan8802_0292.
- ATP + N-Acetyl-D-mannosamine => ADP + N-Acetylmannosamine 6-phosphate in the cytosol. ATP:N-acyl-D-mannosamine 6-phosphotransferase (EC 2.7.1.60), encoded by Cyan8802_3703.
- N-Acetylmannosamine 6-phosphate => N-Acetyl-D-glucosamine 6-phosphate in the cytosol. N-Acetyl-D-glucosamine 6-phosphate 2-epimerase (EC 5.1.3.9), encoded by Cyan8802_3895.
- H2O + N-Acetyl-D-glucosamine 6-phosphate => D-Glucosamine phosphate + Acetate in the cytosol. N-Acetyl-D-glucosamine-6-phosphate amidohydrolase (EC 3.5.1.25), encoded by Cyan8802_2227.
- UDP-N-acetylglucosamine <=> UDP-N-acetyl-D-mannosamine in the cytosol. UDP-N-acetyl-D-glucosamine 2-epimerase (EC 5.1.3.14), encoded by Cyan8802_0477.
- H2O + UDP-N-acetyl-D-mannosamine => UDP + N-Acetyl-D-mannosamine in the cytosol. N-acetyl-D-mannosamine N-acetylmannosaminohydrolase (EC 5.1.3.14), encoded by Cyan8802_0477.
- UDP-N-acetylglucosamine + Phosphoenolpyruvate => Phosphate + UDP-N-acetylglucosamine enolpyruvate in the cytosol. Phosphoenolpyruvate:UDP-N-acetyl-D-glucosamine (EC 2.5.1.7), encoded by Cyan8802_3146.
- NADH + H+ + UDP-N-acetylglucosamine enolpyruvate => NAD + UDP-MurNAc in the cytosol. UDP-N-acetylmuramate:NADP+ oxidoreductase (EC 1.1.1.158), encoded by Cyan8802_3551.
- H+ + NADPH + UDP-N-acetylglucosamine enolpyruvate => NADP + UDP-MurNAc in the cytosol. UDP-N-acetylmuramate:NADP+ oxidoreductase (EC 1.1.1.158), encoded by Cyan8802_3551.
- H+ + UDP-glucose + Sulfite <=> H2O + UDP-6-sulfoquinovose in the cytosol. UDP-6-sulfo-6-deoxyglucose sulfohydrolase (EC 3.13.1.1), encoded by Cyan8802_0639.
- CDP-glucose => H2O + CDP-4-dehydro-6-deoxy-D-glucose in the cytosol. CDPglucose 4,6-hydro-lyase (EC 4.2.1.45), encoded by Cyan8802_2783.